Biomass and maintenance functions in an organism or community that the file does not name
Subsystem of iJB785_no_zero_flux_flipped (pnnl-predictive-phenomics/syn_bmca), a genome-scale metabolic model of an organism or community that the file does not name. It holds 9 reactions and 7 genes.
The model file names no subsystems; reactions are grouped by the subsystem or pathway that their identifiers have in BiGG, VMH, KEGG or MetaCyc, so a group may be only a fragment of its pathway.

1. Biomass: pigments and xanthophylls
   0.1707 Caloxanthin + 0.1138 Beta-Carotene + 0.5691 Chlorophyll a + 0.5691 Heptadecane + 0.0569 Nostoxanthin + 0.0524 (3Z)-Phycocyanobilin + 0.2276 Zeaxanthin → Pigment component of biomass  (cytosol)

2. Biomass objective function
   30 ATP + 0.0977 Biomass metabolite: glycogen and carbohydrates + 0.00119 Biomass metabolite: cofactors and ions + 0.0795 Cell wall component of biomass + 0.0073 DNA component of biomass + 0.159 Lipid component of biomass + 0.0197 Pigment component of biomass + 0.5112 Protein component of biomass + 0.1136 RNA component of biomass + 30 H2O → 30 ADP + 30 H+ + 30 Phosphate  (cytosol)

3. Biomass: DNA
   0.7237 DATP + 0.89986 DCTP + 0.89986 DGTP + 0.7237 DTTP → DNA component of biomass + 3.24711 Diphosphate  (cytosol)
   Genes: SYNPCC7942_RS00985 and SYNPCC7942_RS02900 and SYNPCC7942_RS11170 and SYNPCC7942_RS00005 and SYNPCC7942_RS02065 and SYNPCC7942_RS00475 and SYNPCC7942_RS04690

4. Biomass: Cell wall (LPS and peptidoglycan)
   0.694139 O-antigen bound to core oligosaccharide lipid A (Synechococcus elongatus 7942) [extracellular space] + 0.192214 Three linked disacharide pentapeptide murein units (uncrosslinked, middle of chain) [periplasm] → Cell wall component of biomass [cytosol]

5. Biomass: cofactor pool
   0.0213 5-Methyltetrahydrofolate [cytosol] + 0.0043 Adenosylcobalamin [cytosol] + 0.022 Biotinyl 5 AMP [cytosol] + 0.016 CoA [cytosol] + 0.0214 FAD [cytosol] + 0.6518 Fe2+ [cytosol] + 0.6518 Iron (Fe3+) [cytosol] + 1.5013 1-O-(L-erythro-biopterin-2-yl)-a-glucose [cytosol] + 0.0213 Heme O C49H56FeN4O5 [cytosol] + 0.0013 Potassium [cytosol] + 0.022 Lipoate (protein bound) [cytosol] + 0.0214 5,10-Methylenetetrahydrofolate [cytosol] + 0.0001 Sodium [cytosol] + 0.1708 NAD+ [cytosol] + 0.0043 NADH [cytosol] + 0.0107 NADP+ [cytosol] + 0.032 NADPH [cytosol] + 0.0169 Phylloquinone [cytosol] + 0.015 Plastoquinone [thylakoid membrane] + 0.0344 Putrescine [cytosol] + 0.022 Pyridoxal 5'-phosphate [cytosol] + 0.0213 Siroheme [cytosol] + 0.0736 Spermidine [cytosol] + 0.0214 5,6,7,8-Tetrahydrofolate [cytosol] + 0.0213 Thiamine diphosphate [cytosol] + 0.0096 Undecaprenyl diphosphate [cytosol] → Biomass metabolite: cofactors and ions [cytosol]

6. BioLip
   0.0633255 Digalactosyl-diacylglycerol(16:1(9Z)/16:0) + 0.0403901 Digalactosyl-diacylglycerol(n-C16 1) + 0.0439608 Digalactosyl-diacylglycerol(18:1(9Z)/16:0) + 0.0210255 Digalactosyldiacylglycerol (1-(9Z)-octadecenoyl,2-(9Z)-hexadecenoyl, 18:1(9Z)/16:1(9Z)) + 0.267318 1,2-Diacyl-3-O-galactosyl-sn-glycerol(16:1(9Z)/16:0) + 0.199232 1,2-Diacyl-3-beta-D-galactosyl-sn-glycerol (n-C16 1) + 0.172071 Monogalactosyldiacylglycerol (1-(9Z)-octadecenoyl,2-hexadecanoyl, 18:1(9Z)/16:0) + 0.103985 Monogalactosyldiacylglycerol (1-(9Z)-octadecenoyl,2-(9Z)-hexadecenoyl, 18:1(9Z)/16:1(9Z)) + 0.272623 Phosphatidylglycerol (1-(9Z)-octadecenoyl,2-hexadecanoyl, 18:1(9Z)/16:0) + 0.0721136 Sulfoquinovosyldiacylglycerol (n-C16 0) + 0.0482903 Sulfoquinovosyl diacylglycerol(16:1(9Z)/16:0) → Lipid component of biomass  (cytosol)

7. Biomass: protein
   0.7662 L-Alanyl-tRNA(Ala) + 0.4548 L-Arginyl-tRNA(Arg) + 0.3658 L-Asparaginyl-tRNA(Asn) + 0.4539 L-Aspartyl-tRNA(Asp) + 9.0199 ATP + 0.0899 L-Cysteinyl-tRNA(Cys) + 0.502 L-Glutaminyl-tRNA(Gln) + 0.5465 L-Glutamyl-tRNA(Glu) + 0.6663 Glycyl-tRNA(Gly) + 18.0398 GTP + 27.0597 H2O + 0.1679 L-Histidyl-tRNA(His) + 0.5665 L-Isoleucyl-tRNA(Ile) + 1.0294 L-Leucyl-tRNA(Leu) + 0.3777 L-Lysine-tRNA (Lys) + 0.177 L-Methionyl-tRNA (Met) + 0.3622 L-Phenylalanyl-tRNA(Phe) + 0.463 L-Prolyl-tRNA(Pro) + 0.5238 L-Seryl-tRNA(Ser) + 0.4957 L-Threonyl-tRNA(Thr) + 0.1398 L-Tryptophanyl-tRNA(Trp) + 0.2633 L-Tyrosyl-tRNA(Tyr) + 0.6082 L-Valyl-tRNA(Val) → 9.0199 ADP + Protein component of biomass + 18.0398 GDP + 36.0797 H+ + 27.0597 Phosphate + 0.7662 TRNA(Ala) + 0.4548 TRNA(Arg) + 0.3658 TRNA Asn C10H17O10PR2 + 0.4539 TRNA(Asp) + 0.0899 TRNA(Cys) + 0.502 TRNA(Gln) + 0.5465 TRNA (Glu) + 0.6663 TRNA(Gly) + 0.1679 TRNA(His) + 0.5665 TRNA(Ile) + 1.0294 TRNA(Leu) + 0.3777 TRNA(Lys) + 0.177 TRNA(Met) + 0.3622 TRNA(Phe) + 0.463 TRNA(Pro) + 0.5238 TRNA(Ser) + 0.4957 TRNA(Thr) + 0.1398 TRNA(Trp) + 0.2633 TRNA(Tyr) + 0.6082 TRNA(Val)  (cytosol)

8. Biomass: RNA
   0.69466 ATP + 0.86375 CTP + 0.86375 GTP + 0.69466 UTP → RNA component of biomass + 3.11683 Diphosphate  (cytosol)

9. Biomass: carbohydrates (storage and misc.)
   4.382 1,4-alpha-D-glucan + 0.8764 Glycogen C6H10O5 → Biomass metabolite: glycogen and carbohydrates  (cytosol)